One subsystem of 359786.13 (emmamglass/PATHGENN), a genome-scale metabolic model of Staphylococcus aureus subsp. aureus JH9: 11 reactions and 14 genes.
The model file names no subsystems; reactions are grouped by the subsystem or pathway that their identifiers have in BiGG, VMH, KEGG or MetaCyc, so a group may be only a fragment of its pathway.
The model names genes by KEGG entries, such as rsa:RSal33209_0845. These are probably homologs, not this organism's own genes.

1. Hydorogen-peroxide:hydrogen-peroxide oxidoreductase, EC 1.11.1.21, 1.11.1.6
   2 3-Hydroxyanthranilate + 4 O2 => 2 O2- + Cinnavalininate + 2 H2O2 + 2 H+  (cytosol)
   Genes: rsa:RSal33209_0845 or sau:SA1170

2. 5-Hydroxyindoleacetaldehyde:NAD+ oxidoreductase, EC 1.2.1.3
   5-Hydroxyindoleacetaldehyde + H2O + NAD <=> 5-Hydroxyindoleacetate + NADH + 2 H+  (cytosol)
   Genes: sau:SA1924 or sah:SaurJH1_2010 or sau:SA0162

3. Indole Acetamide Hydrolase, EC 3.5.1.4
   Indole-3-acetamide + H2O => NH3 + Indoleacetate  (cytosol)
   Genes: lagg:B0E33_10030 or sah:SaurJH1_2749 or vei:Veis_0353

4. Indole-3-acetaldehyde:NAD+ oxidoreductase, EC 1.2.1.3
   Indoleacetaldehyde + H2O + NAD <=> Indoleacetate + NADH + 2 H+  (cytosol)
   Genes: sau:SA1924 or sah:SaurJH1_2010 or sau:SA0162

5. Arylformamidase, EC 3.5.1.9
   N-Formylkynurenine + H2O <=> L-Kynurenine + Formate + H+  (cytosol)
   Genes: sply:Q5A_016075 or smu:SMU_1172c

6. Aryl-formylamine amidohydrolase, EC 3.5.1.9
   5-Hydroxy-N-formylkynurenine + H2O <=> 5-Hydroxykynurenine + Formate + H+  (cytosol)
   Genes: sply:Q5A_016075 or smu:SMU_1172c

7. N-Formylanthranilate amidohydrolase, EC 3.5.1.9
   Formylanthranilate + H2O <=> Anthranilate + Formate + H+  (cytosol)
   Genes: sply:Q5A_016075 or smu:SMU_1172c

8. Indolepyruvate Decarboxylase, EC 4.1.1.43, 4.1.1.74
   Indolepyruvate + H+ <=> CO2 + Indoleacetaldehyde  (cytosol)
   Genes: schr:DWB92_02035

9. 2-Oxoadipate Dehydrogenase Complex, EC 1.2.4.2, 1.8.1.4, 2.3.1.61
   NAD + CoA + 2-Oxoadipate <=> NADH + CO2 + Glutaryl-CoA  (cytosol)
   Genes: sav:SAV1413

10. Acetyl-CoA:aralkylamine N-acetyltransferase, EC 2.3.1.87
   Serotonin + Acetyl-CoA => N-Acetylserotonin + CoA + H+  (cytosol)
   Genes: pste:PSTEL_08850

11. 2-Aminomuconate Aminohydrolase, EC 3.5.99.5
   o-Aminomuconate + H2O => NH3 + 4-Oxalocrotonate  (cytosol)
   Genes: mmai:sS8_3505

Subsystem: Tryptophan metabolism